Sucrose Metabolism in Streptococcus pyogenes MGAS6180
Subsystem of Streptococcus_pyogenes_MGAS6180_SEED_model (yw595/SEED), a genome-scale metabolic model of Streptococcus pyogenes MGAS6180. It holds 3 reactions and 3 genes.
The model file names no subsystems; reactions are grouped by the subsystem or pathway that their identifiers have in BiGG, VMH, KEGG or MetaCyc, so a group may be only a fragment of its pathway.

- UTP + Glucose-1-phosphate <-> PPi + UDP-glucose in the cytosol. UTP:alpha-D-glucose-1-phosphate uridylyltransferase (EC 2.7.7.9), encoded by (peg.280) or (peg.904).
- ATP + beta-D-Glucose <-> ADP + beta-D-Glucose 6-phosphate in the cytosol. ATP:D-glucose 6-phosphotransferase (EC 2.7.1.1), encoded by peg.1577.
- ATP + D-Glucose <-> ADP + D-glucose-6-phosphate in the cytosol. ATP:D-glucose 6-phosphotransferase (EC 2.7.1.2), encoded by peg.1577.